One subsystem of AGORA2 Klebsiella pneumoniae UHKPC23, a genome-scale metabolic model of Klebsiella pneumoniae UHKPC23, version 2.01: 12 reactions and 14 genes.
Reactions are grouped by the subsystem they have in other AGORA2 strains.

1. N-Acetyl-D-galactosaminyl-(N-acetylneuraminyl)-D-galactosyl-D-glucosylceramide Hydrolase
   N-Acetyl-D-galactosaminyl-1,4-beta-N-acetylneuraminyl-2,3-alpha-D- galactosyl-1,4-beta-D-glucosylceramide + H2O ⇌ N-acetylneuraminate + GA2  (cytoplasm)
   Genes: WP_004151964.1 or WP_002912825.1 or HK30_RS01115 or HK30_RS08165 or HK30_RS22735

2. (N-Acetylneuraminyl)-D-galactosyl-D-glucosylceramide hydrolase
   beta-D-Galactosyl-1,4-beta-D-glucosylceramide + N-acetylneuraminate ⇌ alpha-N-acetylneuraminosyl-(2->3)-beta-D-galactosyl-(1->4)-beta-D-glucosylceramide(1-) + H2O  (cytoplasm)
   Genes: HK30_RS22735 or HK30_RS01115 or HK30_RS08165 or WP_004151964.1 or WP_002912825.1

3. beta-D-Galactosyl-1,4-beta-D-glucosylceramide galactohydrolase
   beta-D-Galactosyl-1,4-beta-D-glucosylceramide + H2O ⇌ D-Galactose + D-glucosyl-N-acylsphingosine  (cytoplasm)
   Genes: WP_002892001.1 or HK30_RS04475 or HK30_RS14570 or HK30_RS19445

4. beta-D-Galactosyl-1,4-beta-D-glucosylceramide galactohydrolase
   beta-D-Galactosyl-1,4-beta-D-glucosylceramide + H2O ⇌ beta D-Galactose + D-glucosyl-N-acylsphingosine  (cytoplasm)
   Genes: HK30_RS19445 or HK30_RS14570 or HK30_RS04475 or WP_002892001.1

5. Phosphatidate Phosphatase, EC 3.1.3.4
   ceramide 1-phosphate(2-) + H2O → N-acylsphingosine + phosphate  (cytoplasm)
   Genes: WP_002911505.1

6. Sphingomyelin Synthase (Homo Sapiens)
   N-acylsphingosine + Phosphatidylcholine → diglyceride + sphingomyelin betaine  (cytoplasm)
   Genes: WP_002921035.1
   MetaNetX MNXR104453

7. Sphingomyelin Phosphodiesterase, EC 3.1.4.12
   H2O + sphingomyelin betaine → choline phosphate(1-) + N-acylsphingosine + H+  (cytoplasm)
   Genes: HK30_RS07075 or WP_002886704.1

8. S-Adenosyl-L-Methionine:Phosphodimethylethanolamine N-Methyltransferase, EC 2.1.1.103
   Phosphodimethylethanolamine + S-Adenosyl-L-methionine ⇌ S-Adenosyl-L-homocysteine + choline phosphate(1-)  (cytoplasm)
   Genes: WP_004150429.1
   KEGG R06869; MetaNetX MNXR105386

9. S-Adenosyl-L-Methionine:Methylethanolamine Phosphate N-Methyltransferase, EC 2.1.1.103
   N-methylethanolaminium phosphate(1-) + S-Adenosyl-L-methionine ⇌ Phosphodimethylethanolamine + S-Adenosyl-L-homocysteine + 2 H+  (cytoplasm)
   Genes: WP_004150429.1
   KEGG R06868; MetaNetX MNXR105385

10. Phosphatidate Phosphatase, EC 3.1.3.4
   H2O + sphingosine 1-phosphate(1-) → phosphate + sphingosine(1+)  (cytoplasm)
   Genes: WP_002911505.1

11. Sialidase, Cytosol (Neu2)
   N-acetylneuraminosyl-D-galactosyl-N-acetyl-D-galactosaminyl-(N-acetylneuraminosyl)-D-galactosyl-D-glucosylceramide dianion + H2O → N-acetylneuraminate + ganglioside GM1  (cytoplasm)
   Genes: HK30_RS22735 or HK30_RS08165 or HK30_RS01115 or WP_002912825.1 or WP_004151964.1

12. 3-Sn-Phosphatidate Phosphohydrolase Sphingolipid Metabolism, EC 3.1.3.4
   H2O + (2S,3R)-2-azaniumyl-3-hydroxyoctadecyl phosphate → phosphate + sphinganine(1+)  (cytoplasm)
   Genes: WP_002911505.1

Genes: WP_004151964.1, WP_002912825.1, HK30_RS01115, HK30_RS08165, HK30_RS22735, WP_002892001.1, HK30_RS04475, HK30_RS14570, HK30_RS19445, WP_002911505.1, HK30_RS07075, WP_002886704.1, WP_002921035.1, WP_004150429.1

Subsystem: Sphingolipid metabolism